Path2Models BMID000000141983: Glycosphingolipid biosynthesis - ganglio series
Organism: Shewanella sp. (strain MR-7)
2 reactions and 1 gene.
The model assigns no subsystems; reactions are grouped by the KEGG pathway of their KEGG reaction, so a group may be only a fragment of its pathway. Arrows are two-way because the pipeline did not curate directions.

reaction | equation | compartment | EC | gene rule | PMID
(N-Acetylneuraminyl)-galactosylglucosylceramide N-acetylgalactosaminyltransferase | H(+) + UDP + beta-D-GalNAc-(1->4)-[alpha-Neu5Ac-(2->3)]-beta-D-Gal-(1->4)-beta-D-Glc-(1<->1')-Cer <-> UDP-N-acetyl-alpha-D-galactosamine + alpha-N-acetylneuraminyl-(2->3)-alpha-D-galactosyl-(1->4)-beta-D-glucosyl-(1<->1)-ceramide | intracellular | 2.4.1.165, 2.4.1.92 | Shewmr7_3018 | -
N-Acetyl-D-galactosaminyl-(N-acetylneuraminyl)-D-galactosyl-D- glucosylceramide N-acetylhexosaminohydrolase | H2O + beta-D-GalNAc-(1->4)-[alpha-Neu5Ac-(2->3)]-beta-D-Gal-(1->4)-beta-D-Glc-(1<->1')-Cer <-> N-acetyl-D-galactosamine + alpha-N-acetylneuraminyl-(2->3)-alpha-D-galactosyl-(1->4)-beta-D-glucosyl-(1<->1)-ceramide | intracellular | 3.2.1.52 | Shewmr7_3018 | -